lane821s003040_bin.1.o (franciscozorrilla/soil_auxo): Fatty acid activation
Organism: an organism or community that the file does not name
3 reactions and 1 gene.
The model file names no subsystems; reactions are grouped by the subsystem or pathway that their identifiers have in BiGG, VMH, KEGG or MetaCyc, so a group may be only a fragment of its pathway.

- ATP + CoA + Hexadecanoate (n-C16:0) → AMP + Palmitoyl-CoA (n-C16:0CoA) + Diphosphate in the cytosol. Fatty acid  CoA ligase  hexadecanoate (EC 6.2.1.3), encoded by k141_141_flag_0_multi_623_9636_len_411142_10.
- ATP + CoA + Hexadecenoate (n-C16:1) → AMP + Hexadecenoyl-CoA (n-C16:1CoA) + Diphosphate in the cytosol. Fatty acid  CoA ligase  hexadecenoate, encoded by k141_141_flag_0_multi_623_9636_len_411142_10.
- ATP + CoA + Octadecenoate (n-C18:1) → AMP + Octadecenoyl-CoA (n-C18:1CoA) + Diphosphate in the cytosol. Fatty acid  CoA ligase  octadecenoate, encoded by k141_141_flag_0_multi_623_9636_len_411142_10.